1121114.32.PATRIC.KEGGprot.bhi (csbl/cdifficile_diet_interactions): Alanine, aspartate and glutamate metabolism
Organism: an organism or community that the file does not name
16 reactions and 41 genes.
The model file names no subsystems; reactions are grouped by the subsystem or pathway that their identifiers have in BiGG, VMH, KEGG or MetaCyc, so a group may be only a fragment of its pathway.
Gene identifiers with a prefix, such as bpro:PMF13cell1_02169, appear to be sequence matches in KEGG and can belong to other species.

1. L-Alanine:NAD+ oxidoreductase (deaminating), EC 1.4.1.1
   H2O + NAD + L-Alanine <=> NADH + NH3 + Pyruvate + H+  (cytosol)
   Genes: bpro:PMF13cell1_02169 or bpro:PMF13cell1_05115

2. ALT, EC 2.6.1.2
   2-Oxoglutarate + L-Alanine <=> Pyruvate + L-Glutamate  (cytosol)
   Genes: bbp:BBPR_0840 or lrn:CMV25_06685 or bpro:PMF13cell1_04880

3. GOGAT, EC 1.4.1.13
   NADP + 2 L-Glutamate <=> NADPH + 2-Oxoglutarate + L-Glutamine + H+  (cytosol)
   Genes: bpro:PMF13cell1_03760 or bpro:PMF13cell1_01489 or phx:KGNDJEFE_01414 or bpro:PMF13cell1_03239 or bbay:A4V04_07485 or fmo:C4N19_10325 or sva:SVA_2724 or bpro:PMF13cell1_01488 or dmi:Desmer_1172

4. Glutamate Dehydrogenase 2, EC 1.4.1.3, 1.4.1.4
   H2O + NADP + L-Glutamate <=> NADPH + NH3 + 2-Oxoglutarate + H+  (cytosol)
   Genes: bpro:PMF13cell1_03760 or bpro:PMF13cell1_01489 or phx:KGNDJEFE_01414 or bpro:PMF13cell1_03239 or bbay:A4V04_07485 or bpro:PMF13cell1_02646 or fmo:C4N19_10325 or sva:SVA_2724 or bpro:PMF13cell1_01488 or mbj:KQ51_01037 or bpro:PMF13cell1_02715 or dmi:Desmer_1172

5. L-Glutamate:NAD+ oxidoreductase (deaminating), EC 1.4.1.2, 1.4.1.3, 1.4.1.4
   H2O + NAD + L-Glutamate <=> NADH + NH3 + 2-Oxoglutarate + H+  (cytosol)
   Genes: bpro:PMF13cell1_02646

6. GLUN, EC 3.5.1.2, 3.5.1.38, 6.3.5.4
   L-Glutamine + H2O => L-Glutamate + NH3  (cytosol)
   Genes: bpro:PMF13cell1_03201 or bpro:PMF13cell1_04520 or sri:SELR_26910 or hht:F506_08165 or bpro:PMF13cell1_04950 or ctc:CTC_01706 or bpro:PMF13cell1_04951 or haxi:HAALTHF_04080n

7. Glutamate-Ammonia Ligase, EC 6.3.1.2
   ATP + NH3 + L-Glutamate => ADP + Phosphate + L-Glutamine + H+  (cytosol)
   Genes: bpro:PMF13cell1_01985 or bpro:PMF13cell1_01115 or bpro:PMF13cell1_01450 or bpro:PMF13cell1_01492

8. AS, EC 6.3.5.4
   H2O + ATP + L-Aspartate + L-Glutamine => PPi + AMP + L-Glutamate + 2 H+ + L-Asparagine  (cytosol)
   Genes: bpro:PMF13cell1_05175

9. Glucosamine--Fructose-6-Phosphate Aminotransferase (Isomerizing), EC 2.6.1.16
   L-Glutamine + D-fructose-6-phosphate <=> L-Glutamate + D-Glucosamine phosphate  (cytosol)
   Genes: bpro:PMF13cell1_02425

10. ASNN, EC 3.5.1.1, 3.5.1.38
   L-Asparagine + H2O => NH3 + L-Aspartate  (cytosol)
   Genes: hht:F506_08165 or bpro:PMF13cell1_00194

11. L-ASPARTATE-OXIDASE-RXN, EC 1.4.3.16, 1.4.3.2
   H2O + O2 + L-Aspartate => Oxaloacetate + NH3 + H2O2  (cytosol)
   Genes: bpro:PMF13cell1_05374

12. L-Aspartate ammonia-lyase, EC 3.5.1.38, 4.3.1.1
   L-Aspartate <=> NH3 + Fumarate  (cytosol)
   Genes: nev:NTE_00759 or bpro:PMF13cell1_03466

13. 2-(Nomega-L-arginino)succinate arginine-lyase (fumarate-forming), EC 4.3.2.1
   L-Argininosuccinate <=> L-Arginine + Fumarate  (cytosol)
   Genes: cbol:CGC65_22565 or bpro:PMF13cell1_04572 or bpro:PMF13cell1_02633

14. L-Aspartate:ammonia ligase (AMP-forming), EC 6.3.1.1, 6.3.5.4
   ATP + NH3 + L-Aspartate => PPi + AMP + 2 H+ + L-Asparagine  (cytosol)
   Genes: bpro:PMF13cell1_01770

15. ARGSS, EC 6.3.4.5
   ATP + L-Aspartate + Citrulline => PPi + AMP + 2 H+ + L-Argininosuccinate  (cytosol)
   Genes: bpro:PMF13cell1_02451

16. Aspartate Racemase, EC 5.1.1.13
   L-Aspartate <=> D-Aspartate  (cytosol)
   Genes: bpro:PMF13cell1_04850